iCbes, Genome-scale metabolic model of Cladicellulosiruptor bescii (zhanglab/GEM-iCbes): Reactions with no subsystem
Organism: an organism or community that the file does not name
65 reactions and 62 genes.

- GDP + 3-Phospho-D-glyceroyl phosphate <-> GTP + 3-Phospho-D-glycerate in the cytosol. GTP:3-phospho-D-glycerate 1-phosphotransferase (PGK, phosphoglycerate kinase) (EC 2.7.2.3), encoded by Athe_1405. PMID 20557574.
- S-Adenosyl-L-methionine + tRNA 7-aminomethyl-7-carbaguanine -> L-Methionine + H+ + Adenine + Epoxyqueuosine34 in tRNA in the cytosol. S-adenosylmethionine:tRNA ribosyltransferase-isomerase (EC 2.4.99.17), encoded by Athe_0245.
- Methanethiol + O-Acetyl-L-homoserine <-> Acetate + L-Methionine + H+ in the cytosol. O-acetyl-L-homoserine:methanethiol 3-amino-3-carboxypropyltransferase (EC 2.5.1.49), encoded by Athe_1190 or Athe_1124.
- O-Acetyl-L-serine + Hydrogen selenide <-> Acetate + H+ + L-Selenocysteine in the cytosol. O3-Acetyl-L-serine acetate-lyase (adding hydrogen sulfide) (EC 2.5.1.47), encoded by Athe_1615.
- O-Acetyl-L-homoserine + L-Selenocysteine <-> Acetate + H+ + L-Selenocystathionine in the cytosol. O-Acetylhomoserine succinate-lyase (adding cysteine) (EC 2.5.1.48), encoded by Athe_1190 or Athe_1124.
- H2O + Diphosphate -> 2 Orthophosphate + H+ in the cytosol. diphosphate phosphohydrolase (EC 3.6.1.8), encoded by Athe_0647. PMID 12657645.
- H2O + GTP -> Formate + H+ + 7,8-Dihydroneopterin 3'-triphosphate in the cytosol. GTP 7,8-8,9-dihydrolase (EC 3.5.4.16), encoded by Athe_0441.
- 7,8-Dihydroneopterin 3'-triphosphate <-> 2-Amino-4-hydroxy-6-hydroxymethyl-7,8-dihydropteridine + Glycolaldehyde triphosphate in the cytosol. dihydroneopterin triphosphate aldolase (PTS III) (EC 4.1.2.60), encoded by Athe_0440.
- H2O + Glycerone phosphate <-> Orthophosphate + Glycerone in the cytosol. Glycerone phosphate phosphohydrolase (EC 3.1.3.1, 3.1.3.2), encoded by Athe_2754.
- H2O + Lactose <-> D-Glucose + D-Galactose in the cytosol. Lactose galactohydrolase (EC 3.2.1.23, 3.2.1.108), encoded by Athe_1927 or Athe_0857.
- H2O + Isomaltose <-> 2 D-Glucose in the cytosol. Isomaltose 6-alpha-D-glucanohydrolase (EC 3.2.1.10), encoded by Athe_0165.
- H2O + 3-Ketolactose <-> D-Glucose + 3-Keto-beta-D-galactose in the cytosol. 3-Ketolactose galactohydrolase (EC 3.2.1.23), encoded by Athe_1927 or Athe_0857.
- 2-Dehydropantoate <-> Formaldehyde + 3-Methyl-2-oxobutanoic acid in the cytosol. 2-dehydropantoate formaldehyde-lyase (3-methyl-2-oxobutanoate-forming) (EC 2.1.2.11, 4.1.2.12), encoded by Athe_1981.
- CoA + Apo-[acyl-carrier-protein] -> Adenosine 3',5'-bisphosphate + H+ + Acyl-carrier protein in the cytosol. CoA:apo-ACP pantetheinephosphotransferase (EC 2.7.8.7), encoded by Athe_1906.
- 5 H2O + Arabinan(n=2) -> 6 L-Arabinose in the extracellular space. alpha-arabinosidase (secreted) (EC 3.2.1.55), encoded by Athe_0182.
- CTP + H+ + Phosphatidate / 1,2-Diacyl-sn-glycerol 3-phosphate -> Diphosphate + CDP-diacylglycerol in the cytosol. CTP:phosphatidate cytidyltransferase (EC 2.7.7.41), encoded by Athe_1811.
- sn-Glycerol 3-phosphate + CDP-diacylglycerol -> CMP + H+ + Phosphatidylglycerophosphate in the cytosol. CDPdiacylglycerol:glycerol-3-phosphate phosphatidyltransferase (EC 2.7.8.5), encoded by Athe_0984.
- CDP-diacylglycerol + Phosphatidylglycerol -> CMP + H+ + Cardiolipin in the cytosol. CDP-diacylglycerol:phosphatidylglycerol 3-phosphatidyltransferase (EC 2.7.8.41), encoded by Athe_1459.
- Orthophosphate + Pyrimidine nucleoside <-> H+ + Pyrimidine + alpha-D-Ribose 1-phosphate in the cytosol. Pyrimidine-nucleoside:orthophosphate alpha-D-ribosyltransferase (EC 2.4.2.2), encoded by Athe_1775.
- Orthophosphate + N-D-Ribosylpurine <-> alpha-D-Ribose 1-phosphate + Purine in the cytosol. purine-nucleoside:phosphate ribosyltransferase (EC 2.4.2.1), encoded by Athe_1772.
- Orthophosphate + Purine deoxyribonucleoside <-> 2-Deoxy-D-ribose 1-phosphate + Purine in the cytosol. purine-deoxynucleoside:phosphate ribosyltransferase (EC 2.4.2.1), encoded by Athe_1772.
- H2O + 8 ADP-glucose -> 8 ADP + 8 H+ + Amylose(n=8) in the cytosol. ADP-glucose starch synthase (EC 2.4.1.21), encoded by Athe_0555.
- Succinate + H+ + Cystathionine <-> L-Cysteine + O-Succinyl-L-homoserine in the cytosol. cystathionine gamma-synthase (EC 2.5.1.48), encoded by Athe_1190 or Athe_1124.
- UDP-glucose + 1,2-Diacyl-sn-glycerol -> UDP + H+ + 3-D-Glucosyl-1,2-diacylglycerol in the cytosol. UDP-alpha-D-glucose:1,2-diacyl-sn-glycerol 3-beta-D-glucosyltransferase (EC 2.4.1.315), encoded by Athe_1794.
- UDP-glucose + 3-D-Glucosyl-1,2-diacylglycerol -> UDP + H+ + Diglucosyldiacylglycerol in the cytosol. UDP-alpha-D-glucose:1,2-diacyl-3-O-(beta-D-glucopyranosyl)-sn-glycerol 6-glucosyltransferase (EC 2.4.1.315), encoded by Athe_1794.
- UDP-glucose + Diglucosyldiacylglycerol -> UDP + H+ + Triglucosyldiacylglycerol in the cytosol. UDP-alpha-D-glucose:diglucosyldiacylglycerol 6-glucosyltransferase (EC 2.4.1.315), encoded by Athe_1794.
- UDP + H+ + N-Acetyl-D-mannosamine <-> H2O + UDP-N-acetyl-D-mannosamine in the cytosol. N-acetyl-D-mannosamine N-acetylmannosaminohydrolase (EC 3.2.1.-, 5.1.3.14), encoded by Athe_1946.
- H2O + O-Phospho-D-serine <-> Orthophosphate + D-Serine in the cytosol. D-O-Phosphoserine phosphohydrolase (EC 3.1.3.3), encoded by Athe_1322.
- dTDP-glucose <-> dTDP-galactose in the cytosol. dTDPglucose 4-epimerase (EC 5.1.3.2), encoded by Athe_1148 or Athe_0940.
- H2O + N-Acetylmuramoyl-Ala <-> L-Alanine + N-Acetylmuramate in the cytosol. N-Acetylmuramoyl-Ala amidohydrolase (EC 3.5.1.28), encoded by Athe_1064 or Athe_1793 or Athe_1080 or Athe_0430 or Athe_1560.
- 3-Phospho-D-erythronate <-> H2O + Phosphoenol-4-deoxy-3-tetrulosonate in the cytosol. 3-Phospho-D-erythronate hydro-lyase (EC 4.2.1.11), encoded by Athe_1403.
- H+ + Undecaprenyl-diphospho-N-acetylmuramoyl-(N-acetylglucosamine)-L-alanyl-D-glutamyl-meso-2,6-diaminopimeloyl-D-alanyl-D-alanine + [GlcNAc-(1->4)-Mur2Ac(oyl-L-Ala-g-D-Glu-A2pm-D-Ala-D-Ala)]n-diphosphoundecaprenol (Peptidoglycan n) -> di-trans,poly-cis-Undecaprenyl diphosphate + [GlcNAc-(1->4)-Mur2Ac(oyl-L-Ala-g-D-Glu-A2pm-D-Ala-D-Ala)]n-diphosphoundecaprenol (Peptidoglycan n+1) in the cytosol. peptidoglycan glycosyltransferase (EC 2.4.1.129), encoded by Athe_2648.
- Undecaprenyl-diphospho-N-acetylmuramoyl-(N-acetylglucosamine)-L-alanyl-gamma-D-glutamyl-L-lysyl-D-alanyl-D-alanine + [GlcNAc-(1->4)-Mur2Ac(oyl-L-Ala-g-D-Glu-L-Lys-D-Ala-D-Ala)]n-diphosphoundecaprenol (Peptidoglycan n) <-> di-trans,poly-cis-Undecaprenyl diphosphate + [GlcNAc-(1->4)-Mur2Ac(oyl-L-Ala-g-D-Glu-L-Lys-D-Ala-D-Ala)]n-diphosphoundecaprenol (Peptidoglycan n+1) in the cytosol. peptidoglycan glycosyltransferase (EC 2.4.1.129), encoded by Athe_2648.
- Thiamin diphosphate + H+ + (S)-2-Acetolactate <-> Pyruvate + 2-(alpha-Hydroxyethyl)thiamine diphosphate in the cytosol. (S)-2-Acetolactate pyruvate-lyase (carboxylating) (EC 2.2.1.6), encoded by Athe_0503 and (Athe_0666 or Athe_0502). PMID 28782269.
- H2O + ATP + L-Selenomethionine <-> Orthophosphate + Diphosphate + Se-Adenosylselenomethionine in the cytosol. ATP:L-selenomethione S-adenosyltransferase (EC 2.5.1.6), encoded by Athe_0686.
- H2O + Se-Adenosyl-L-selenohomocysteine <-> Adenosine + Selenohomocysteine in the cytosol. Se-Adenosylselenohomocysteine hydrolase (EC 3.3.1.1), encoded by Athe_0883.
- H2O + Celloheptaose -> D-Glucose + Cellohexaose in the cytosol. 1,4-beta-D-Glucan glucohydrolase (EC 3.2.1.74), encoded by Athe_1865.
- H2O + Cellohexaose -> D-Glucose + Cellopentaose in the cytosol. 1,4-beta-D-Glucan glucohydrolase (EC 3.2.1.74), encoded by Athe_1865.
- H2O + Cellopentaose -> D-Glucose + Cellotetraose in the cytosol. 1,4-beta-D-Glucan glucohydrolase (EC 3.2.1.74), encoded by Athe_1865.
- H2O + Cellotetraose -> D-Glucose + Cellotriose in the cytosol. 1,4-beta-D-Glucan glucohydrolase (EC 3.2.1.74), encoded by Athe_1865.
- H2O + Cellotriose -> D-Glucose + Cellobiose in the cytosol. cellotriose glucohydrolase (EC 3.2.1.74), encoded by Athe_1865.
- 2 Cellobiose -> H2O + 1,4-beta-D-Mannooligosaccharide(n=4) in the cytosol. cellobiose 2-epimerase (EC 5.1.3.11), encoded by Athe_2557. PMID 23093406. "the reaction equation is formulated based on Dima's annotation."
- 2 NADP+ + Aniline + N,N-Dimethyl-1,4-phenylenediamine <-> 2 NADPH + 2 H+ + para-(Dimethylamino)azobenzene in the cytosol. N,N-dimethyl-1,4-phenylenediamine, aniline:NADP+ oxidoreductase (EC 1.7.1.6), encoded by Athe_0927.
- 2 H+ + Reduced rubredoxin + O2.- <-> Hydrogen peroxide + Oxidized rubredoxin in the cytosol. rubredoxin:superoxide oxidoreductase (EC 1.15.1.2), encoded by Athe_1492.
- NAD+ + Sorbitol 6-phosphate <-> NADH + H+ + D-Fructose 6-phosphate in the cytosol. D-sorbitol-6-phosphate:NAD+ 2-oxidoreductase (EC 1.1.1.140), encoded by Athe_0698.
- D-Glyceraldehyde 3-phosphate + Sedoheptulose 7-phosphate <-> D-Fructose 6-phosphate + D-Erythrose 4-phosphate in the cytosol. sedoheptulose-7-phosphate:D-glyceraldehyde-3-phosphate glyceronetransferase (EC 2.2.1.2), encoded by Athe_1489.
- CoA + Oxidized ferredoxin (Cbes-specific) (CbFdox) + Indolepyruvate <-> CO2 + H+ + Reduced ferredoxin (Cbes-specific) (CbFdred) + S-2-(Indol-3-yl)acetyl-CoA in the cytosol. 3-(indol-3-yl)pyruvate:ferredoxin oxidoreductase (decarboxylating,CoA-indole-acetylating) (EC 1.2.7.8), encoded by (Athe_1008 and Athe_1009) or (Athe_1505 and Athe_1506).
- NADP+ + 2 CoA <-> NADPH + H+ + CoA-disulfide in the cytosol. CoA:NADP+ oxidoreductase (EC 1.8.1.14), encoded by peg.2268.
- S-Adenosyl-L-methionine + Uroporphyrinogen III <-> S-Adenosyl-L-homocysteine + H+ + Precorrin 1 in the cytosol. S-adenosyl-L-methionine:uroporphyrinogen-III C-methyltransferase (EC 2.1.1.107), encoded by Athe_1199.
- H2O + S-Adenosyl-L-homocysteine <-> Ammonia + H+ + S-Inosyl-L-homocysteine in the cytosol. S-Adenosyl-L-homocysteine aminohydrolase (EC 3.5.4.28), encoded by Athe_0884.
- S-Adenosyl-L-methionine + Precorrin 1 <-> S-Adenosyl-L-homocysteine + Precorrin 2 in the cytosol. S-adenosyl-L-methionine:precorrin-1 C-methyltransferase (EC 2.1.1.107), encoded by Athe_1199.
- NAD+ + 2-Hydroxyglutarate <-> NADH + 2-Oxoglutarate + H+ in the cytosol. phosphoglycerate dehydrogenase (EC 1.1.1.95), encoded by Athe_1994 or Athe_2125.
- ATP + Butanoyl-CoA + HCO3- <-> ADP + Orthophosphate + H+ + (2S)-Ethylmalonyl-CoA in the cytosol. butanoyl-CoA:carbon-dioxide ligase (ADP-forming) (EC 6.4.1.3), encoded by Athe_1316.
- NADH + S-Adenosyl-L-methionine + GTP -> NAD+ + L-Methionine + 5'-Deoxyadenosine + (8S)-3',8-Cyclo-7,8-dihydroguanosine 5'-triphosphate in the cytosol. GTP 3',8-cyclase (EC 4.1.99.22), encoded by Athe_0829.
- ATP + L-Aspartate + [L-Asp(4-L-Arg)]n <-> ADP + Orthophosphate + H+ + [L-Asp(4-L-Arg)]n-L-Asp in the cytosol. cyanophycin:L-aspartate ligase (ADP-forming) (EC 6.3.2.29), encoded by Athe_0527.
- ATP + L-Arginine + [L-Asp(4-L-Arg)]n-L-Asp <-> ADP + Orthophosphate + H+ + [L-Asp(4-L-Arg)]n+1 in the cytosol. cyanophycin:L-arginine ligase (ADP-forming) (EC 6.3.2.30), encoded by Athe_0527.
- H2O + Dhurrin -> D-Glucose + (S)-4-Hydroxymandelonitrile in the cytosol. beta-D-glucoside glucohydrolase (EC 3.2.1.21), encoded by Athe_0458.
- H2O + Lotaustralin -> D-Glucose + (2R)-2-Hydroxy-2-methylbutanenitrile in the cytosol. beta-D-glucoside glucohydrolase (EC 3.2.1.21), encoded by Athe_0458.
- H2O + Linamarin -> D-Glucose + Acetone cyanohydrin in the cytosol. beta-D-glucoside glucohydrolase (EC 3.2.1.21), encoded by Athe_0458.
- L-Glutamine + D-Ribose 5-phosphate + D-Glyceraldehyde 3-phosphate -> 3 H2O + Orthophosphate + Pyridoxal phosphate + L-Glutamate + H+ in the cytosol. D-ribose 5-phosphate,D-glyceraldehyde 3-phosphate pyridoxal 5'-phosphate-lyase (glutamine-hydrolyzing) (EC 4.3.3.6), encoded by Athe_1908 and Athe_1909.
- 2-Amino-7,8-dihydro-4-hydroxy-6-(diphosphooxymethyl)pteridine + 4-(beta-D-Ribofuranosyl)aniline 5'-phosphate <-> Diphosphate + N-[(7,8-Dihydropterin-6-yl)methyl]-4-(beta-D-ribofuranosyl)aniline 5'-phosphate in the cytosol. (7,8-dihydropterin-6-yl)methyl diphosphate:4-(beta-D-ribofuranosyl)aniline 5'-phosphate 6-hydroxymethyl-7,8-dihydropterintransferase (EC 2.5.1.105), encoded by Athe_0500.
- Mannobiose <-> 4-O-beta-D-Mannopyranosyl-D-glucopyranose in the cytosol. beta-1,4-mannobiose 2-epimerase (EC 5.1.3.11), encoded by Athe_2557. PMID 23093406. "Athe_2557 has 0.99 coverage and 0.455 identity to Rumal_0019 (Figure 5 of literature 23093406)"
- H2O + 4-Deoxy-beta-D-gluc-4-enuronosyl-(1,3)-N-acetyl-D-galactosamine 6-sulfate <-> 5-Dehydro-4-deoxy-D-glucuronate + N-Acetyl-D-galactosamine 6-sulfate in the cytosol. beta-D-4-deoxy-Delta4-GlcAp-(1->3)-D-GalNAc6S hydrolase (EC 3.2.1.180), encoded by Athe_0099.
- H+ + H+ + 4-Amino-5-hydroxymethyl-2-methylpyrimidine diphosphate + 2-[(2R,5Z)-2-Carboxy-4-methylthiazol-5(2H)-ylidene]ethyl phosphate -> CO2 + Diphosphate + Thiamin monophosphate in the cytosol. thiamine phosphate synthase (EC 2.5.1.3), encoded by Athe_0372.
- 2,3-Butanediol [cytosol] -> 2,3-Butanediol [extracellular space]. 2,3-Butanediol diffusion, no gene assigned.